Citrate cycle (TCA cycle) in Saccharomyces cerevisiae S288C
Subsystem of Model Exported from COBRA Toolbox (hongzhonglu/yeast_GEM_multi_omics_analysis), a genome-scale metabolic model of Saccharomyces cerevisiae S288C. It holds 17 reactions and 23 genes.

1. citrate to cis-aconitate(3-), cytoplasmic (r_0303)
   citrate <=> cis-aconitate + H2O  (cytoplasm)
   Genes: ACO1

2. cis-aconitate(3-) to isocitrate (r_2305)
   cis-aconitate + H2O <=> isocitrate  (cytoplasm)
   Genes: ACO1

3. fumarase, cytoplasmic (r_0452)
   fumarate + H2O <=> (S)-malate  (cytoplasm)
   Genes: FUM1

4. malate dehydrogenase, cytoplasmic (r_0714)
   (S)-malate + NAD <=> H+ + NADH + oxaloacetate  (cytoplasm)
   Genes: MDH2

5. isocitrate dehydrogenase (NADP+), peroxisomal (r_0661)
   isocitrate + NADP(+) => 2-oxoglutarate + CO2 + NADPH  (cytoplasm)
   Genes: IDP3

6. cis-aconitate(3-) to isocitrate (r_0280)
   cis-aconitate + H2O <=> isocitrate  (cytoplasm)
   Genes: ACO1

7. isocitrate dehydrogenase (NAD+) (r_0658)
   isocitrate + NAD => 2-oxoglutarate + CO2 + NADH  (cytoplasm)
   Genes: IDH1 and IDH2

8. oxoglutarate dehydrogenase (lipoamide) (r_0832)
   2-oxoglutarate + H+ + lipoamide => CO2 + S(8)-succinyldihydrolipoamide  (cytoplasm)
   Genes: (KGD2 and LPD1 and KGD1 and KGD4) or (KGD2 and LPD1 and KGD1)

9. oxoglutarate dehydrogenase (dihydrolipoamide S-succinyltransferase) (r_0831)
   CoA + S(8)-succinyldihydrolipoamide => dihydrolipoamide + succinyl-CoA  (cytoplasm)
   Genes: (KGD2 and LPD1 and KGD1 and KGD4) or (KGD2 and LPD1 and KGD1)

10. succinate-CoA ligase (ADP-forming) (r_1022)
   ADP + phosphate + succinyl-CoA => ATP + CoA + succinate  (cytoplasm)
   Genes: LSC2 and LSC1

11. fumarate reductase (r_0454)
   FADH2 + fumarate <=> FAD + H+ + succinate  (cytoplasm)
   Genes: FRD1
   Note: model.S(606,350) curated (PR #222)

12. succinate dehydrogenase (ubiquinone-6) (r_1021)
   succinate + ubiquinone-6 <=> fumarate + ubiquinol-6  (cytoplasm)
   Genes: (SDH4 and SDH9 and SDH3 and SDH2) or (SDH4 and SDH3 and SDH1 and SDH2) or (SHH4 and SDH9 and SDH3 and SDH2)

13. fumarase (r_0451)
   fumarate + H2O <=> (S)-malate  (cytoplasm)
   Genes: FUM1

14. malate dehydrogenase (r_0713)
   (S)-malate + NAD <=> H+ + NADH + oxaloacetate  (cytoplasm)
   Genes: MDH1

15. citrate synthase (r_0300)
   acetyl-CoA + H2O + oxaloacetate => citrate + CoA + H+  (cytoplasm)
   Genes: CIT1 or CIT3

16. citrate to cis-aconitate(3-) (r_0302)
   citrate <=> cis-aconitate + H2O  (cytoplasm)
   Genes: ACO1

17. isocitrate dehydrogenase (r_2131)
   isocitrate + NADP(+) => 2-oxoglutarate + CO2 + NADPH  (cytoplasm)
   Genes: IDP1